sulfoquinovose degradation V in Escherichia coli str. K-12 substr. MG1655
Subsystem of iML1515_NMN_GAPN_anaerobic (SystemsBioinformatics/CatProductsAnalysis), a genome-scale metabolic model of Escherichia coli str. K-12 substr. MG1655. It holds 1 reaction.
The model file names no subsystems; reactions are grouped by the subsystem or pathway that their identifiers have in BiGG, VMH, KEGG or MetaCyc, so a group may be only a fragment of its pathway.

Boundary reactions, extracellular space, leaves the system: Isethionic acid.